One subsystem of KBase model GCF_000021985.1, a genome-scale metabolic model of Thioalkalivibrio sulfidiphilus HL-EbGr7: 9 reactions and 6 genes.
The model file names no subsystems; reactions are grouped by the subsystem or pathway that their identifiers have in BiGG, VMH, KEGG or MetaCyc, so a group may be only a fragment of its pathway.

reaction | equation | compartment | EC | gene rule | PMID
Succinyl-CoA:2,3,4,5-tetrahydropyridine-2,6-dicarboxylate N-succinyltransferase | CoA + N-Succinyl-L-2-amino-6-oxopimelate -> H2O + Succinyl-CoA + tetrahydrodipicolinate | cytosol | 2.3.1.117 | TGR7_RS05765 | -
rxn03012 | L-2-Amino-6-oxopimelate <-> H2O + H+ + tetrahydrodipicolinate | cytosol | 3.5.99.- | - | -
N-Succinyl-LL-2,6-diaminoheptanedioate amidohydrolase | H2O + N-Succinyl-L-2,6-diaminopimelate <-> Succinate + LL-2,6-Diaminopimelate | cytosol | 3.5.1.18 | TGR7_RS05755 | -
LL-2,6-Diaminoheptanedioate 2-epimerase | LL-2,6-Diaminopimelate <-> meso-2,6-Diaminopimelate | cytosol | 5.1.1.7 | TGR7_RS00220 | -
UDP-N-acetylmuramoyl-L-alanyl-D-glutamate:(L)-meso-2,6-diaminoheptanedioate gamma-ligase (ADP-forming) | ATP + meso-2,6-Diaminopimelate + UDP-N-acetylmuramoyl-L-alanyl-D-glutamate -> ADP + Phosphate + H+ + UDP-N-acetylmuramoyl-L-alanyl-D-gamma-glutamyl-meso-2-6-diaminopimelate | cytosol | 6.3.2.13 | TGR7_RS03780 | -
UDP-N-acetylmuramoyl-L-alanyl-D-glutamyl-meso-2,6-diaminoheptanedioate:D-alanyl-D-alanine ligase(ADP-forming) | ATP + Ala-Ala + UDP-N-acetylmuramoyl-L-alanyl-D-gamma-glutamyl-meso-2-6-diaminopimelate -> ADP + Phosphate + H+ + UDP-N-acetylmuramoyl-L-alanyl-D-glutamyl-6-carboxy-L-lysyl-D-alanyl- D-alanine | cytosol | 6.3.2.10, 6.3.2.15 | - | -
meso-2,6-diaminoheptanedioate:NADP+ oxidoreductase (deaminating) | H2O + NADP + meso-2,6-Diaminopimelate <-> NADPH + NH3 + H+ + L-2-Amino-6-oxopimelate | cytosol | 1.4.1.16 | TGR7_RS07990 | -
meso-2,6-diaminoheptanedioate carboxy-lyase (L-lysine-forming) | H+ + meso-2,6-Diaminopimelate -> CO2 + L-Lysine | cytosol | 4.1.1.20 | TGR7_RS00200 | -
2,3,4,5-Tetrahydrodipicolinate:NADP+ oxidoreductase | NADPH + H+ + Dihydrodipicolinate -> NADP + tetrahydrodipicolinate | cytosol | 1.3.1.26 | - | -

Genes: TGR7_RS00220, TGR7_RS03780, TGR7_RS07990, TGR7_RS00200, TGR7_RS05765, TGR7_RS05755

Subsystem: Lysine biosynthesis